A KEGG organism pathway
Organism: Patiriisocius sp. Uisw_047 (Prokaryotes > Bacteria > Bacteroidota > Patiriisocius)
Derived from the reference map by orthology, which does not show that the pathway is active here.
Only part of this genome's gene assignments is listed here.

Reaction sequence 1 (genes listed for only part of it)
Step 1: Octanoyl-[acp] <=> [Lipoyl-carrier protein E2]-N6-octanoyl-L-lysine. Reaction R12427.
Step 2: [Lipoyl-carrier protein E2]-N6-octanoyl-L-lysine <=> Enzyme N6-(dihydrolipoyl)lysine. [Lipoyl-carrier protein E2]-N6-octanoyl-L-lysine + [Fe-S] cluster scaffold protein carrying a [4Fe-4S]2+ cluster + 2 S-Adenosyl-L-methionine + 2 Reduced [2Fe-2S] ferredoxin + 8 H+ <=> Enzyme N6-(dihydrolipoyl)lysine + [Fe-S] cluster scaffold protein + 2 Hydrogen sulfide + 4 Fe2+ + 2 L-Methionine + 2 5'-Deoxyadenosine + 2 Oxidized [2Fe-2S] ferredoxin (R12423, EC 2.8.1.8). Catalysed by lipoyl synthase: lipA (ABXT71_01260).
Step 3: From the substrate of step 1: Octanoyl-[acp] <=> [Glycine cleavage system H]-N6-octanoyl-L-lysine. Reaction R12428.
Step 4: [Glycine cleavage system H]-N6-octanoyl-L-lysine <=> Dihydrolipoylprotein. [Glycine cleavage system H]-N6-octanoyl-L-lysine + [Fe-S] cluster scaffold protein carrying a [4Fe-4S]2+ cluster + 2 S-Adenosyl-L-methionine + 2 Reduced [2Fe-2S] ferredoxin + 8 H+ <=> Dihydrolipoylprotein + [Fe-S] cluster scaffold protein + 2 Hydrogen sulfide + 4 Fe2+ + 2 L-Methionine + 2 5'-Deoxyadenosine + 2 Oxidized [2Fe-2S] ferredoxin (R12424, EC 2.8.1.8). Catalysed by lipoyl synthase: lipA.

Reaction sequence 2 (genes listed for only part of it)
Step 1: Glycine + Lipoylprotein <=> [Protein]-S8-aminomethyldihydrolipoyllysine + CO2. Reaction R03425.
Step 2: [Protein]-S8-aminomethyldihydrolipoyllysine + Tetrahydrofolate <=> Dihydrolipoylprotein + 5,10-Methylenetetrahydrofolate + Ammonia (R04125, EC 2.1.2.10). Catalysed by glycine cleavage system T protein (aminomethyltransferase): gcvT (ABXT71_08805).
Step 3: Dihydrolipoylprotein <=> Lipoylprotein. Dihydrolipoylprotein + NAD+ <=> Lipoylprotein + NADH + H+ (R03815, EC 1.8.1.4). Catalysed by dihydrolipoyl dehydrogenase: lpdA (ABXT71_09240), lpdA (ABXT71_09920).
Step 4: From the substrate of step 2: Glycine + Tetrahydrofolate <=> Ammonia + 5,10-Methylenetetrahydrofolate. Glycine + Tetrahydrofolate + NAD+ <=> 5,10-Methylenetetrahydrofolate + Ammonia + CO2 + NADH + H+ (R01221, EC 1.4.1.27). Catalysed by dihydrolipoyl dehydrogenase: lpdA; glycine cleavage system T protein (aminomethyltransferase): gcvT.

Reaction sequence 3 (genes listed for only part of it)
Step 1: L-Methionine <=> S-Adenosyl-L-methionine. Orthophosphate + Diphosphate + S-Adenosyl-L-methionine <=> ATP + L-Methionine + H2O (R00177, EC 2.5.1.6). Catalysed by S-adenosylmethionine synthetase: metK (ABXT71_05490).
Step 2: S-Adenosyl-L-methionine <=> S-Adenosyl-L-homocysteine. Reaction R04858.
Step 3: S-Adenosyl-L-homocysteine <=> L-Homocysteine. S-Adenosyl-L-homocysteine + H2O <=> Adenosine + L-Homocysteine (R00192, EC 3.13.2.1). Catalysed by adenosylhomocysteinase: ahcY (ABXT71_02445).
Step 4: L-Serine + L-Homocysteine <=> L-Cystathionine. Reaction R01290.

Reaction sequence 4 (genes listed for only part of it)
Step 1: Formaldehyde <=> Glycerone. Reaction R01440.
Step 2: Glycerone <=> Glycerone phosphate. Reaction R01011.
Step 3: Glycerone phosphate <=> D-Fructose 1,6-bisphosphate. D-Fructose 1,6-bisphosphate <=> Glycerone phosphate + D-Glyceraldehyde 3-phosphate (R01068, EC 4.1.2.13). Catalysed by fructose-bisphosphate aldolase, class II: fbaA (ABXT71_00955).
Step 4: D-Fructose 1,6-bisphosphate <=> D-Fructose 6-phosphate. D-Fructose 1,6-bisphosphate + H2O <=> D-Fructose 6-phosphate + Orthophosphate (R00762, EC 3.1.3.11). Catalysed by fructose-1,6-bisphosphatase I: fbp (ABXT71_03070).

Further reactions
  Acetyl-[acyl-carrier protein] + Malonyl-[acyl-carrier protein] <=> Acetoacetyl-[acp]. Acetyl-[acyl-carrier protein] + Malonyl-[acyl-carrier protein] <=> Acetoacetyl-[acp] + CO2 + Acyl-carrier protein (R04355, EC 2.3.1.179). Catalysed by 3-oxoacyl-[acyl-carrier-protein] synthase II: fabF (ABXT71_04425).
  Butyryl-[acp] + Malonyl-[acyl-carrier protein] <=> 3-Oxohexanoyl-[acp]. Butyryl-[acp] + Malonyl-[acyl-carrier protein] <=> 3-Oxohexanoyl-[acp] + CO2 + Acyl-carrier protein (R04952, EC 2.3.1.179). Catalysed by 3-oxoacyl-[acyl-carrier-protein] synthase II: fabF.
  Hexanoyl-[acp] + Malonyl-[acyl-carrier protein] <=> 3-Oxooctanoyl-[acp]. Hexanoyl-[acp] + Malonyl-[acyl-carrier protein] <=> 3-Oxooctanoyl-[acp] + CO2 + Acyl-carrier protein (R04957, EC 2.3.1.179). Catalysed by 3-oxoacyl-[acyl-carrier-protein] synthase II: fabF.
  Octanoyl-[acp] + Malonyl-[acyl-carrier protein] <=> 3-Oxodecanoyl-[acp]. Octanoyl-[acp] + Malonyl-[acyl-carrier protein] <=> 3-Oxodecanoyl-[acp] + CO2 + Acyl-carrier protein (R04960, EC 2.3.1.179). Catalysed by 3-oxoacyl-[acyl-carrier-protein] synthase II: fabF.
  Decanoyl-[acp] + Malonyl-[acyl-carrier protein] <=> 3-Oxododecanoyl-[acp]. Decanoyl-[acp] + Malonyl-[acyl-carrier protein] <=> 3-Oxododecanoyl-[acp] + CO2 + Acyl-carrier protein (R04963, EC 2.3.1.179). Catalysed by 3-oxoacyl-[acyl-carrier-protein] synthase II: fabF.
  Dodecanoyl-[acyl-carrier protein] + Malonyl-[acyl-carrier protein] <=> 3-Oxotetradecanoyl-[acp]. Dodecanoyl-[acyl-carrier protein] + Malonyl-[acyl-carrier protein] <=> 3-Oxotetradecanoyl-[acp] + CO2 + Acyl-carrier protein (R04726, EC 2.3.1.179). Catalysed by 3-oxoacyl-[acyl-carrier-protein] synthase II: fabF.
  Tetradecanoyl-[acp] + Malonyl-[acyl-carrier protein] <=> 3-Oxohexadecanoyl-[acp]. Tetradecanoyl-[acp] + Malonyl-[acyl-carrier protein] <=> 3-Oxohexadecanoyl-[acp] + CO2 + Acyl-carrier protein (R04968, EC 2.3.1.179). Catalysed by 3-oxoacyl-[acyl-carrier-protein] synthase II: fabF.
  Acetyl-CoA <=> Malonyl-CoA. ATP + Acetyl-CoA + HCO3- <=> ADP + Orthophosphate + Malonyl-CoA (R00742, EC 6.4.1.2). Catalysed by acetyl-CoA carboxylase, biotin carboxylase subunit: accC (ABXT71_03950).
  (R)-Methylmalonyl-CoA <=> Succinyl-CoA (R00833, EC 5.4.99.2). Catalysed by methylmalonyl-CoA mutase: scpA (ABXT71_11245).
  Fumarate <=> (S)-Malate. (S)-Malate <=> Fumarate + H2O (R01082, EC 4.2.1.2). Catalysed by fumarate hydratase, class II: fumC (ABXT71_09065).
  Succinate <=> Succinyl-CoA. ATP + Succinate + CoA <=> ADP + Orthophosphate + Succinyl-CoA (R00405, EC 6.2.1.5). Catalysed by succinyl-CoA synthetase alpha subunit: sucD (ABXT71_10595); succinyl-CoA synthetase beta subunit: sucC (ABXT71_09635).
  D-Erythrose 4-phosphate + Glycerone phosphate <=> Sedoheptulose 1,7-bisphosphate. Sedoheptulose 1,7-bisphosphate <=> Glycerone phosphate + D-Erythrose 4-phosphate (R01829, EC 4.1.2.13). Catalysed by fructose-bisphosphate aldolase, class II: fbaA.
  D-Erythrose 4-phosphate + D-Fructose 6-phosphate <=> Sedoheptulose 7-phosphate + D-Glyceraldehyde 3-phosphate. Sedoheptulose 7-phosphate + D-Glyceraldehyde 3-phosphate <=> D-Erythrose 4-phosphate + D-Fructose 6-phosphate (R08575, EC 2.2.1.2). Catalysed by transaldolase: fsa (ABXT71_12565).
  5'-Phosphoribosyl-N-formylglycinamide <=> 2-(Formamido)-N1-(5'-phosphoribosyl)acetamidine. ATP + 5'-Phosphoribosyl-N-formylglycinamide + L-Glutamine + H2O <=> ADP + Orthophosphate + 2-(Formamido)-N1-(5'-phosphoribosyl)acetamidine + L-Glutamate (R04463, EC 6.3.5.3). Catalysed by phosphoribosylformylglycinamidine synthase: purL (ABXT71_10765).
  2-Phospho-D-glycerate <=> Phosphoenolpyruvate. 2-Phospho-D-glycerate <=> Phosphoenolpyruvate + H2O (R00658, EC 4.2.1.11). Catalysed by enolase 1/2/3: eno (ABXT71_00615).
  Phosphoenolpyruvate <=> Pyruvate. ATP + Pyruvate <=> ADP + Phosphoenolpyruvate (R00200, EC 2.7.1.40). Catalysed by pyruvate kinase: pyk (ABXT71_04440).
  2-Succinylbenzoyl-CoA <=> 1,4-Dihydroxy-2-naphthoyl-CoA. 2-Succinylbenzoyl-CoA <=> 1,4-Dihydroxy-2-naphthoyl-CoA + H2O (R07263, EC 4.1.3.36). Catalysed by naphthoate synthase: ABXT71_11215.
  UDP-N-acetyl-alpha-D-glucosamine <=> UDP-3-O-(3-hydroxytetradecanoyl)-N-acetylglucosamine. (3R)-3-Hydroxytetradecanoyl-[acyl-carrier protein] + UDP-N-acetyl-alpha-D-glucosamine <=> Acyl-carrier protein + UDP-3-O-(3-hydroxytetradecanoyl)-N-acetylglucosamine (R04567, EC 2.3.1.129). Catalysed by UDP-N-acetylglucosamine acyltransferase: lpxA (ABXT71_10615).
  Uroporphyrinogen III <=> Coproporphyrinogen III. Uroporphyrinogen III <=> Coproporphyrinogen III + 4 CO2 (R03197, EC 4.1.1.37). Catalysed by uroporphyrinogen decarboxylase: hemE (ABXT71_03555).
  Malonyl-[acp] methyl ester <=> 3-Ketoglutaryl-[acp] methyl ester. Malonyl-[acp] methyl ester + Malonyl-[acyl-carrier protein] <=> 3-Ketoglutaryl-[acp] methyl ester + CO2 + Acyl-carrier protein (R10115, EC 2.3.1.179). Catalysed by 3-oxoacyl-[acyl-carrier-protein] synthase II: fabF.
  Glutaryl-[acp] methyl ester <=> 3-Ketopimeloyl-[acp] methyl ester. Glutaryl-[acp] methyl ester + Malonyl-[acyl-carrier protein] <=> 3-Ketopimeloyl-[acp] methyl ester + CO2 + Acyl-carrier protein (R10119, EC 2.3.1.179). Catalysed by 3-oxoacyl-[acyl-carrier-protein] synthase II: fabF.
  GTP <=> 2,5-Diamino-6-(5-phospho-D-ribosylamino)pyrimidin-4(3H)-one. GTP + 4 H2O <=> Formate + 2,5-Diamino-6-(5-phospho-D-ribosylamino)pyrimidin-4(3H)-one + 2 Orthophosphate (R00425, EC 3.5.4.25). Catalysed by 3,4-dihydroxy 2-butanone 4-phosphate synthase / GTP cyclohydrolase II: ribB (ABXT71_11685).
  D-Ribulose 5-phosphate <=> L-3,4-Dihydroxybutan-2-one 4-phosphate. D-Ribulose 5-phosphate <=> L-3,4-Dihydroxybutan-2-one 4-phosphate + Formate (R07281, EC 4.1.99.12). Catalysed by 3,4-dihydroxy 2-butanone 4-phosphate synthase / GTP cyclohydrolase II: ribB.
  Thiamin monophosphate <=> Thiamin diphosphate. ATP + Thiamin monophosphate <=> ADP + Thiamin diphosphate (R00617, EC 2.7.4.16). Catalysed by thiamine-monophosphate kinase: thiL (ABXT71_03135).
  (2S,4S)-4-Hydroxy-2,3,4,5-tetrahydrodipicolinate <=> 2,3,4,5-Tetrahydrodipicolinate. 2,3,4,5-Tetrahydrodipicolinate + NAD+ + H2O <=> (2S,4S)-4-Hydroxy-2,3,4,5-tetrahydrodipicolinate + NADH + H+ (R04198, EC 1.17.1.8). Catalysed by 4-hydroxy-tetrahydrodipicolinate reductase: dapB (ABXT71_11270).
  (2S,4S)-4-Hydroxy-2,3,4,5-tetrahydrodipicolinate <=> 2,3,4,5-Tetrahydrodipicolinate. 2,3,4,5-Tetrahydrodipicolinate + NADP+ + H2O <=> (2S,4S)-4-Hydroxy-2,3,4,5-tetrahydrodipicolinate + NADPH + H+ (R04199, EC 1.17.1.8). Catalysed by 4-hydroxy-tetrahydrodipicolinate reductase: dapB.
  Enzyme N6-(dihydrolipoyl)lysine <=> Enzyme N6-(lipoyl)lysine. Enzyme N6-(dihydrolipoyl)lysine + NAD+ <=> Enzyme N6-(lipoyl)lysine + NADH + H+ (R07618, EC 1.8.1.4). Catalysed by dihydrolipoyl dehydrogenase: lpdA.
  Anthraniloyl-CoA <=> 2-Methylquinolin-4-ol. Anthraniloyl-CoA + 2 Malonyl-CoA <=> 2-Methylquinolin-4-ol + 3 CO2 + 3 CoA (R12049, EC 2.3.1.-). Catalysed by acyl carrier protein: ABXT71_04420.
  3-Methyl-2-oxobutanoic acid <=> 2-Dehydropantoate. 5,10-Methylenetetrahydrofolate + 3-Methyl-2-oxobutanoic acid + H2O <=> Tetrahydrofolate + 2-Dehydropantoate (R01226, EC 2.1.2.11). Catalysed by 3-methyl-2-oxobutanoate hydroxymethyltransferase: panB (ABXT71_09450).
  Acetate <=> Acetyl-CoA. ATP + Acetate + CoA <=> AMP + Diphosphate + Acetyl-CoA (R00235, EC 6.2.1.1). Catalysed by acetyl-CoA synthetase: acs (ABXT71_03100).
  L-Glutamine <=> Carbamoyl phosphate. 2 ATP + L-Glutamine + HCO3- + H2O <=> 2 ADP + Orthophosphate + L-Glutamate + Carbamoyl phosphate (R00575, EC 6.3.5.5). Catalysed by carbamoyl-phosphate synthase large subunit: carB (ABXT71_12035).
  Orotate + 5-Phospho-alpha-D-ribose 1-diphosphate <=> Orotidine 5'-phosphate. Orotidine 5'-phosphate + Diphosphate <=> Orotate + 5-Phospho-alpha-D-ribose 1-diphosphate (R01870, EC 2.4.2.10). Catalysed by orotate phosphoribosyltransferase: pyrE (ABXT71_01165).
  Dethiobiotin <=> Biotin. Dethiobiotin + Sulfur donor + 2 S-Adenosyl-L-methionine + 2 e- + 2 H+ <=> Biotin + 2 L-Methionine + 2 5'-Deoxyadenosine (R01078, EC 2.8.1.6). Catalysed by biotin synthase: bioB (ABXT71_05055).
  dUTP <=> dUMP. dUTP + H2O <=> dUMP + Diphosphate (R02100, EC 3.6.1.23). Catalysed by dUTP diphosphatase: dut (ABXT71_03830).
  UDP-N-acetyl-alpha-D-glucosamine <=> UDP-N-acetyl-3-(1-carboxyvinyl)-D-glucosamine. Phosphoenolpyruvate + UDP-N-acetyl-alpha-D-glucosamine <=> UDP-N-acetyl-3-(1-carboxyvinyl)-D-glucosamine + Orthophosphate (R00660, EC 2.5.1.7). Catalysed by UDP-N-acetylglucosamine 1-carboxyvinyltransferase: murA (ABXT71_12480).
  L-Aspartate <=> beta-Alanine. L-Aspartate <=> beta-Alanine + CO2 (R00489, EC 4.1.1.11). Catalysed by aspartate 1-decarboxylase: panD (ABXT71_04960).
  Xanthosine 5'-phosphate <=> GMP. ATP + Xanthosine 5'-phosphate + Ammonia <=> AMP + Diphosphate + GMP (R01230, EC 6.3.5.2). Catalysed by GMP synthase (glutamine-hydrolysing): guaA (ABXT71_08340).
  Xanthosine 5'-phosphate <=> GMP. ATP + Xanthosine 5'-phosphate + L-Glutamine + H2O <=> AMP + Diphosphate + GMP + L-Glutamate (R01231, EC 6.3.5.2). Catalysed by GMP synthase (glutamine-hydrolysing): guaA.
  UMP <=> UDP. ATP + UMP <=> ADP + UDP (R00158, EC 2.7.4.22). Catalysed by uridylate kinase: pyrH (ABXT71_02685).
  L-Glutamate <=> L-Glutamyl 5-phosphate. ATP + L-Glutamate <=> ADP + L-Glutamyl 5-phosphate (R00239, EC 2.7.2.11). Catalysed by glutamate 5-kinase: proB (ABXT71_01025).
  UDP-alpha-D-galactose <=> UDP-glucose. UDP-glucose <=> UDP-alpha-D-galactose (R00291, EC 5.1.3.2). Catalysed by UDP-glucose 4-epimerase: galE (ABXT71_05545).
  2-Oxoadipate <=> Glutaryl-CoA. 2-Oxoadipate + CoA + NAD+ <=> Glutaryl-CoA + CO2 + NADH + H+ (R01933, EC 1.2.1.-). Catalysed by dihydrolipoyl dehydrogenase: lpdA.
  Malonyl-[acyl-carrier protein] + Hexadecanoyl-[acp] <=> 3-Oxostearoyl-[acp]. Hexadecanoyl-[acp] + Malonyl-[acyl-carrier protein] <=> 3-Oxostearoyl-[acp] + Acyl-carrier protein + CO2 (R07762, EC 2.3.1.179). Catalysed by 3-oxoacyl-[acyl-carrier-protein] synthase II: fabF.
  L-Glutamate <=> L-Glutamine. L-Glutamine + H2O <=> L-Glutamate + Ammonia (R00256, EC 6.3.5.5). Catalysed by carbamoyl-phosphate synthase large subunit: carB.
  Acetate <=> Acetyl adenylate. ATP + Acetate <=> Diphosphate + Acetyl adenylate (R00316, EC 6.2.1.1). Catalysed by acetyl-CoA synthetase: acs.
  Acetyl adenylate <=> Acetyl-CoA. Acetyl adenylate + CoA <=> AMP + Acetyl-CoA (R00236, EC 6.2.1.1). Catalysed by acetyl-CoA synthetase: acs.
  Pyruvate <=> Acetyl-CoA. Pyruvate + CoA + NAD+ <=> Acetyl-CoA + CO2 + NADH + H+ (R00209, EC 1.2.1.104). Catalysed by dihydrolipoyl dehydrogenase: lpdA.
  Phosphoenolpyruvate <=> Pyruvate. Nucleoside triphosphate + Pyruvate <=> NDP + Phosphoenolpyruvate (R02320, EC 2.7.1.40). Catalysed by pyruvate kinase: pyk.
  2-Oxoglutarate <=> Succinyl-CoA. 2-Oxoglutarate + CoA + NAD+ <=> Succinyl-CoA + CO2 + NADH + H+ (R08549, EC 1.2.1.105). Catalysed by dihydrolipoyl dehydrogenase: lpdA.
  Itaconate <=> Itaconyl-CoA. ATP + Itaconate + CoA <=> ADP + Orthophosphate + Itaconyl-CoA (R02404, EC 6.2.1.5). Catalysed by succinyl-CoA synthetase alpha subunit: sucD; succinyl-CoA synthetase beta subunit: sucC.
  GDP <=> GTP. GTP + Pyruvate <=> GDP + Phosphoenolpyruvate (R00430, EC 2.7.1.40). Catalysed by pyruvate kinase: pyk.
  dATP <=> dADP. dATP + Pyruvate <=> dADP + Phosphoenolpyruvate (R01138, EC 2.7.1.40). Catalysed by pyruvate kinase: pyk.
  D-Fructose 1-phosphate <=> Glycerone phosphate. D-Fructose 1-phosphate <=> Glycerone phosphate + D-Glyceraldehyde (R02568, EC 4.1.2.13). Catalysed by fructose-bisphosphate aldolase, class II: fbaA.
  CMP <=> Cytidine. ATP + Cytidine <=> ADP + CMP (R00513, EC 2.7.1.48). Catalysed by uridine kinase: udk (ABXT71_11225).
  CMP <=> Cytidine. UTP + Cytidine <=> UDP + CMP (R00516). Catalysed by uridine kinase: udk.
  CMP <=> Cytidine. GTP + Cytidine <=> GDP + CMP (R00517, EC 2.7.1.48). Catalysed by uridine kinase: udk.
  CMP <=> Cytidine. dATP + Cytidine <=> dADP + CMP (R01548). Catalysed by uridine kinase: udk.
  CMP <=> Cytidine. dGTP + Cytidine <=> dGDP + CMP (R02091). Catalysed by uridine kinase: udk.
  CMP <=> Cytidine. dCTP + Cytidine <=> dCDP + CMP (R02371). Catalysed by uridine kinase: udk.
  CMP <=> Cytidine. dUTP + Cytidine <=> dUDP + CMP (R02372). Catalysed by uridine kinase: udk.
  Uroporphyrinogen I <=> Coproporphyrinogen I. Uroporphyrinogen I <=> Coproporphyrinogen I + 4 CO2 (R04972, EC 4.1.1.37). Catalysed by uroporphyrinogen decarboxylase: hemE.
  UMP <=> Uridine. UTP + Uridine <=> UDP + UMP (R00967). Catalysed by uridine kinase: udk.
  UMP <=> Uridine. GTP + Uridine <=> GDP + UMP (R00968, EC 2.7.1.48). Catalysed by uridine kinase: udk.
  UMP <=> Uridine. ITP + Uridine <=> IDP + UMP (R00970). Catalysed by uridine kinase: udk.
  UMP <=> Uridine. dGTP + Uridine <=> dGDP + UMP (R01880). Catalysed by uridine kinase: udk.
  UMP <=> Uridine. dTTP + Uridine <=> dTDP + UMP (R02097). Catalysed by uridine kinase: udk.
  UMP <=> Uridine. dCTP + Uridine <=> dCDP + UMP (R02327). Catalysed by uridine kinase: udk.
  UMP <=> Uridine. dUTP + Uridine <=> dUDP + UMP (R02332). Catalysed by uridine kinase: udk.
  dGDP <=> dGTP. dGTP + Pyruvate <=> dGDP + Phosphoenolpyruvate (R01858, EC 2.7.1.40). Catalysed by pyruvate kinase: pyk.
  Propanoate <=> Propanoyl-CoA. ATP + Propanoate + CoA <=> AMP + Diphosphate + Propanoyl-CoA (R00925, EC 6.2.1.1). Catalysed by acetyl-CoA synthetase: acs.
  Carbamate <=> Carbamoyl phosphate. ATP + Carbamate <=> ADP + Carbamoyl phosphate (R01395, EC 6.3.5.5). Catalysed by carbamoyl-phosphate synthase large subunit: carB.
  Acyl-[acyl-carrier protein] + Malonyl-[acyl-carrier protein] <=> 3-Oxoacyl-[acyl-carrier protein] + CO2 + Acyl-carrier protein (R02768, EC 2.3.1.179). Catalysed by 3-oxoacyl-[acyl-carrier-protein] synthase II: fabF.

Other genes on the map
  atpA (ABXT71_03810): F-type H+/Na+-transporting ATPase subunit alpha [K02111; EC 7.1.2.2, 7.2.2.1]
  atpD (ABXT71_05020): F-type H+/Na+-transporting ATPase subunit beta [K02112; EC 7.1.2.2, 7.2.2.1]

The pathway described above: Metabolic pathways - Patiriisocius sp. Uisw_047
KEGG pathway patu01100
Class: Pathway map

Modules complete in this genome
  De novo purine biosynthesis, PRPP + glutamine => IMP (M00048)
  Lipoic acid biosynthesis, plants and bacteria, octanoyl-ACP => dihydrolipoyl-E2/H (M00881)
